One subsystem of Lactobacillus plantarum strain RI-513 (Tjmoutinho/Lactobacillus), a genome-scale metabolic model of Lactiplantibacillus plantarum: 18 reactions and 18 genes.
The model file names no subsystems; reactions are grouped by the subsystem or pathway that their identifiers have in BiGG, VMH, KEGG or MetaCyc, so a group may be only a fragment of its pathway.

- Acetyl-CoA + L-Serine → CoA + O-Acetyl-L-serine in the cytosol. acetyl-CoA:L-serine O-acetyltransferase (EC 2.3.1.30), encoded by 1590_._382_._peg_._308.
- H2O + 5-Methylthioadenosine ⇌ Adenine + 5-Methylthio-D-ribose in the cytosol. Methylthioadenosine methylthioribohydrolase (EC 3.2.2.16, 3.2.2.9), encoded by 1590_._382_._peg_._1556 and 1590_._382_._peg_._1556.
- H2O + S-Adenosyl-homocysteine ⇌ Adenine + S-Ribosylhomocysteine in the cytosol. S-Adenosyl-L-homocysteine homocysteinylribohydrolase (EC 3.2.2.9), encoded by 1590_._382_._peg_._1556 and 1590_._382_._peg_._1556.
- H2O + L-Cysteine → NH3 + Pyruvate + H+ + H2S in the cytosol. L-Cysteine hydrogen-sulfide-lyase (deaminating; pyruvate-forming) (EC 4.1.99.1, 4.4.1.1, 4.4.1.28), encoded by 1590_._382_._peg_._307.
- H2S + O-Succinyl-L-homoserine → Succinate + Homocysteine in the cytosol. O4-succinyl-L-homoserine:hydrogen sulfide S-(3-amino-3-carboxypropyl)transferase (EC 2.5.1.-, 2.5.1.48), encoded by 1590_._382_._peg_._1095.
- S-Adenosyl-L-methionine + Homocysteine → S-Adenosyl-homocysteine + L-Methionine + H+ in the cytosol. S-Adenosyl-L-methionine:L-homocysteine S-methyltransferase (EC 2.1.1.10), encoded by 1590_._382_._peg_._2266.
- H2O + S-Adenosyl-homocysteine ⇌ Homocysteine + Adenosine in the cytosol. S-Adenosyl-L-homocysteine hydrolase (EC 3.3.1.1), encoded by 1590_._382_._peg_._3002.
- Homocysteine + 5-Methyltetrahydropteroyltri-L-glutamate ⇌ L-Methionine + Tetrahydropteroyltri-L-glutamate in the cytosol. 5-Methyltetrahydropteroyltri-L-glutamate:L-homocysteine S-methyltransferase (EC 2.1.1.14), encoded by 1590_._382_._peg_._102 or 1590_._382_._peg_._3183.
- H2O + ATP + L-Methionine → Phosphate + PPi + S-Adenosyl-L-methionine + H+ in the cytosol. ATP:L-methionine S-adenosyltransferase (EC 2.5.1.6), encoded by 1590_._382_._peg_._2269.
- L-Glutamate + 4-methylthio 2-oxobutyrate ⇌ 2-Oxoglutarate + L-Methionine in the cytosol. 2-keto-4-methylthiobutyrate transamination (EC 2.6.1.5, 2.6.1.57), encoded by 1590_._382_._peg_._2229.
- Homocysteine + 5-Methyltetrahydrofolate → L-Methionine + Tetrahydrofolate in the cytosol. 5-Methyltetrahydrofolate:L-homocysteine S-methyltransferase (EC 2.1.1.13), no gene assigned.
- H2S + O-Acetyl-L-homoserine → Acetate + Homocysteine in the cytosol. O-acetyl-L-homoserine:hydrogen sulfide S-(3-amino-3-carboxypropyl)transferase (EC 2.5.1.49, 4.2.99.10), encoded by 1590_._382_._peg_._1095.
- L-Cysteine + O-Acetyl-L-homoserine ⇌ Acetate + H+ + Cystathionine in the cytosol. O-Acetyl-L-homoserine succinate-lyase (adding cysteine) (EC 2.5.1.48), encoded by 1590_._382_._peg_._1824.
- Acetyl-CoA + L-Homoserine → CoA + O-Acetyl-L-homoserine in the cytosol. Acetyl-CoA:L-homoserine O-acetyltransferase (EC 2.3.1.31), encoded by 1590_._382_._peg_._2434.
- H2S2O3 + O-Acetyl-L-homoserine + trdrd → Acetate + H+ + Sulfite + Homocysteine + trdox in the cytosol. O-acetyl-L-homoserine acetate-lyase (L-homocysteine forming), encoded by 1590_._382_._peg_._1095.
- NAD + 3-Mercaptolactate ⇌ NADH + H+ + Mercaptopyruvate in the cytosol. 3-Mercaptolactate:NAD+ oxidoreductase (EC 1.1.1.27), encoded by 1590_._382_._peg_._2427 or 1590_._382_._peg_._269 or 1590_._382_._peg_._476 or 1590_._382_._peg_._823 or 1590_._382_._peg_._866.
- Succinyl-CoA + L-Homoserine → CoA + O-Succinyl-L-homoserine in the cytosol. Succinyl-CoA:L-homoserine O-succinyltransferase (EC 2.3.1.46), encoded by 1590_._382_._peg_._1096.
- H2O + O-Succinyl-L-homoserine → NH3 + Succinate + H+ + 2-Oxobutyrate in the cytosol. O-Succinyl-L-homoserine succinate-lyase (deaminating; 2-oxobutanoate-forming) (EC 2.5.1.48, 4.3.1.-), encoded by 1590_._382_._peg_._1824.

Genes: 1590_._382_._peg_._308, 1590_._382_._peg_._1556, 1590_._382_._peg_._2266, 1590_._382_._peg_._1095, 1590_._382_._peg_._102, 1590_._382_._peg_._3183, 1590_._382_._peg_._307, 1590_._382_._peg_._2269, 1590_._382_._peg_._1824, 1590_._382_._peg_._2434, 1590_._382_._peg_._2427, 1590_._382_._peg_._269, 1590_._382_._peg_._476, 1590_._382_._peg_._823, 1590_._382_._peg_._866, 1590_._382_._peg_._2229, 1590_._382_._peg_._3002, 1590_._382_._peg_._1096

Subsystem: Cysteine and methionine metabolism